Pathway: Folate biosynthesis - Brucella abortus bv. 2 86/8/59
KEGG pathway babo00790
Organism: Brucella abortus bv. 2 86/8/59 (Prokaryotes > Bacteria > Alphaproteobacteria > Brucella)
Derived from the reference map by orthology, which does not show that the pathway is active here.
Class: Metabolism > Metabolism of cofactors and vitamins

## Tetrahydrofolate biosynthesis, GTP => THF (module M00126, complete in this genome)
1. GTP => Formamidopyrimidine nucleoside triphosphate. GTP + H2O <=> Formamidopyrimidine nucleoside triphosphate (R00428, EC 3.5.4.16). Catalysed by GTP cyclohydrolase IA: folE (DK55_1080).
2. Formamidopyrimidine nucleoside triphosphate => 2,5-Diaminopyrimidine nucleoside triphosphate. Formamidopyrimidine nucleoside triphosphate + H2O <=> 2,5-Diaminopyrimidine nucleoside triphosphate + Formate (R05046, EC 3.5.4.16). Catalysed by GTP cyclohydrolase IA: folE.
3. 2,5-Diaminopyrimidine nucleoside triphosphate <=> 2,5-Diamino-6-(5'-triphosphoryl-3',4'-trihydroxy-2'-oxopentyl)-amino-4-oxopyrimidine (R05048, EC 3.5.4.16). Catalysed by GTP cyclohydrolase IA: folE.
4. 2,5-Diamino-6-(5'-triphosphoryl-3',4'-trihydroxy-2'-oxopentyl)-amino-4-oxopyrimidine => 7,8-Dihydroneopterin 3'-triphosphate. 7,8-Dihydroneopterin 3'-triphosphate + H2O <=> 2,5-Diamino-6-(5'-triphosphoryl-3',4'-trihydroxy-2'-oxopentyl)-amino-4-oxopyrimidine (R04639, EC 3.5.4.16). Catalysed by GTP cyclohydrolase IA: folE.
5. 7,8-Dihydroneopterin 3'-triphosphate => Dihydroneopterin phosphate. Reaction R04638. No gene is listed for this step.
6. Dihydroneopterin phosphate => 7,8-Dihydroneopterin. Reaction R04621. No gene is listed for this step.
Alternative to steps 5-6: 7,8-Dihydroneopterin 3'-triphosphate => 7,8-Dihydroneopterin. 7,8-Dihydroneopterin 3'-triphosphate + 3 H2O <=> 7,8-Dihydroneopterin + 3 Orthophosphate (R04620, EC 3.1.3.1). Catalysed by alkaline phosphatase: phoA (DK55_1200).
7. 7,8-Dihydroneopterin => 6-(Hydroxymethyl)-7,8-dihydropterin. 7,8-Dihydroneopterin <=> Glycolaldehyde + 6-(Hydroxymethyl)-7,8-dihydropterin (R03504, EC 4.1.2.25). Catalysed by 7,8-dihydroneopterin aldolase/epimerase/oxygenase: folB (DK55_1035).
8. 6-(Hydroxymethyl)-7,8-dihydropterin => 6-Hydroxymethyl-7,8-dihydropterin diphosphate. ATP + 6-(Hydroxymethyl)-7,8-dihydropterin <=> AMP + 6-Hydroxymethyl-7,8-dihydropterin diphosphate (R03503, EC 2.7.6.3). Catalysed by 2-amino-4-hydroxy-6-hydroxymethyldihydropteridine diphosphokinase: folK (DK55_1036).
9. From the product of step 7: 6-(Hydroxymethyl)-7,8-dihydropterin => Dihydropteroate. 6-(Hydroxymethyl)-7,8-dihydropterin + 4-Aminobenzoate <=> Dihydropteroate + H2O (R03066, EC 2.5.1.15). Catalysed by dihydropteroate synthase: folP (DK55_1034).
10. From the product of step 8: 6-Hydroxymethyl-7,8-dihydropterin diphosphate => Dihydropteroate. 6-Hydroxymethyl-7,8-dihydropterin diphosphate + 4-Aminobenzoate <=> Diphosphate + Dihydropteroate (R03067, EC 2.5.1.15). Catalysed by dihydropteroate synthase: folP.
11. Dihydropteroate => Dihydrofolate. ATP + Dihydropteroate + L-Glutamate <=> ADP + Orthophosphate + Dihydrofolate (R02237, EC 6.3.2.12, 6.3.2.17). Catalysed by dihydrofolate synthase / folylpolyglutamate synthase: folC (DK55_2037).
12. Dihydrofolate <=> Tetrahydrofolate. Tetrahydrofolate + NAD+ <=> Dihydrofolate + NADH + H+ (R00936, EC 1.5.1.3). Catalysed by dihydrofolate reductase: DK55_1384. Alternatively: Tetrahydrofolate + NADP+ <=> Dihydrofolate + NADPH + H+ (R00939, EC 1.5.1.3). Catalysed by dihydrofolate reductase: DK55_1384.

## PreQ1 biosynthesis, GTP => 7-Aminomethyl-7-deazaguanine (module M00988, complete in this genome)
1. GTP => Formamidopyrimidine nucleoside triphosphate. Reaction R00428 (folE), as in step 1 of module M00126.
2. Formamidopyrimidine nucleoside triphosphate => 2,5-Diaminopyrimidine nucleoside triphosphate. Reaction R05046 (folE), as in step 2 of module M00126.
3. 2,5-Diaminopyrimidine nucleoside triphosphate => 2,5-Diamino-6-(5'-triphosphoryl-3',4'-trihydroxy-2'-oxopentyl)-amino-4-oxopyrimidine. Reaction R05048 (folE), as in step 3 of module M00126.
4. 2,5-Diamino-6-(5'-triphosphoryl-3',4'-trihydroxy-2'-oxopentyl)-amino-4-oxopyrimidine => 7,8-Dihydroneopterin 3'-triphosphate. Reaction R04639 (folE), as in step 4 of module M00126.
5. 7,8-Dihydroneopterin 3'-triphosphate => 6-Carboxy-5,6,7,8-tetrahydropterin. 7,8-Dihydroneopterin 3'-triphosphate + H2O <=> 6-Carboxy-5,6,7,8-tetrahydropterin + Acetaldehyde + Triphosphate (R09959, EC 4.1.2.50). Catalysed by 6-pyruvoyltetrahydropterin/6-carboxytetrahydropterin synthase: queD (DK55_1909).
6. 6-Carboxy-5,6,7,8-tetrahydropterin => 7-Carboxy-7-carbaguanine. 6-Carboxy-5,6,7,8-tetrahydropterin <=> 7-Carboxy-7-carbaguanine + Ammonia (R10002, EC 4.3.99.3). Catalysed by 7-carboxy-7-deazaguanine synthase: queE (DK55_1910).
7. 7-Carboxy-7-carbaguanine => 7-Cyano-7-carbaguanine. 2 ATP + Ammonia + 7-Carboxy-7-carbaguanine <=> 2 AMP + 2 Diphosphate + 7-Cyano-7-carbaguanine (R09978, EC 6.3.4.20). Catalysed by 7-cyano-7-deazaguanine synthase: queC (DK55_1908).
8. 7-Cyano-7-carbaguanine => 7-Aminomethyl-7-carbaguanine. 7-Aminomethyl-7-carbaguanine + 2 NADP+ <=> 7-Cyano-7-carbaguanine + 2 NADPH + 2 H+ (R07605, EC 1.7.1.13). Catalysed by 7-cyano-7-deazaguanine reductase: queF (DK55_1185).

## Molybdenum cofactor biosynthesis, GTP => molybdenum cofactor (module M00880, complete in this genome)
1. GTP => (8S)-3',8-Cyclo-7,8-dihydroguanosine 5'-triphosphate. GTP + S-Adenosyl-L-methionine + Reduced acceptor <=> (8S)-3',8-Cyclo-7,8-dihydroguanosine 5'-triphosphate + 5'-Deoxyadenosine + L-Methionine + Acceptor (R09394, EC 4.1.99.22). Catalysed by GTP 3',8-cyclase: moaA (DK55_961).
2. (8S)-3',8-Cyclo-7,8-dihydroguanosine 5'-triphosphate => Precursor Z. (8S)-3',8-Cyclo-7,8-dihydroguanosine 5'-triphosphate + H2O <=> Precursor Z + Diphosphate (R11372, EC 4.6.1.17). Catalysed by cyclic pyranopterin monophosphate synthase: moaC (DK55_1148).
3. Precursor Z => Molybdopterin. Precursor Z + 2 Thiocarboxy-[sulfur-carrier protein] <=> Molybdopterin + 2 Sulfur-carrier protein (R09395, EC 2.8.1.12). Catalysed by molybdopterin synthase catalytic subunit: DK55_716.
4. Molybdopterin => Adenylated molybdopterin. ATP + Molybdopterin <=> Diphosphate + Adenylated molybdopterin (R09726, EC 2.7.7.75). Catalysed by molybdopterin adenylyltransferase: mog (DK55_2705).
5. Adenylated molybdopterin => Molybdoenzyme molybdenum cofactor. Adenylated molybdopterin + Molybdate <=> Molybdoenzyme molybdenum cofactor + AMP + H2O (R09735, EC 2.10.1.1). Catalysed by molybdopterin molybdotransferase: DK55_1149.

## Further reactions
GTP => 2,5-Diamino-6-(5-phospho-D-ribosylamino)pyrimidin-4(3H)-one. GTP + 4 H2O <=> Formate + 2,5-Diamino-6-(5-phospho-D-ribosylamino)pyrimidin-4(3H)-one + 2 Orthophosphate (R00425, EC 3.5.4.25). Catalysed by 3,4-dihydroxy 2-butanone 4-phosphate synthase / GTP cyclohydrolase II: ribB (DK55_464).
7,8-Dihydroneopterin 3'-triphosphate => 6-Pyruvoyltetrahydropterin. 7,8-Dihydroneopterin 3'-triphosphate <=> 6-Pyruvoyltetrahydropterin + Triphosphate (R04286, EC 4.2.3.12). Catalysed by 6-pyruvoyltetrahydropterin/6-carboxytetrahydropterin synthase: queD.
7,8-Dihydroneopterin => 7,8-Dihydroxanthopterin. 7,8-Dihydroneopterin + Oxygen <=> 7,8-Dihydroxanthopterin + Formate + Glycolaldehyde (R11037, EC 1.13.11.81). Catalysed by 7,8-dihydroneopterin aldolase/epimerase/oxygenase: folB.
7,8-Dihydroneopterin <=> 7,8-Dihydromonapterin (R11073, EC 5.1.99.8). Catalysed by 7,8-dihydroneopterin aldolase/epimerase/oxygenase: folB.
Dihydrofolate <=> Folate. Dihydrofolate + NAD+ <=> Folate + NADH + H+ (R02235, EC 1.5.1.3). Catalysed by dihydrofolate reductase: DK55_1384.
Folate => Tetrahydrofolate. Tetrahydrofolate + 2 NAD+ <=> Folate + 2 NADH + 2 H+ (R00937, EC 1.5.1.3). Catalysed by dihydrofolate reductase: DK55_1384.
Tetrahydrofolate <=> THF-L-glutamate. ATP + Tetrahydrofolate + L-Glutamate <=> ADP + Orthophosphate + THF-L-glutamate (R00942, EC 6.3.2.17). Catalysed by dihydrofolate synthase / folylpolyglutamate synthase: folC.
Folate => Tetrahydrofolate. Tetrahydrofolate + 2 NADP+ <=> Folate + 2 NADPH + 2 H+ (R00940, EC 1.5.1.3). Catalysed by dihydrofolate reductase: DK55_1384.
Dihydrofolate <=> Folate. Dihydrofolate + NADP+ <=> Folate + NADPH + H+ (R02236, EC 1.5.1.3). Catalysed by dihydrofolate reductase: DK55_1384.
4a-Hydroxytetrahydrobiopterin => Dihydrobiopterin. 4a-Hydroxytetrahydrobiopterin <=> Dihydrobiopterin + H2O (R04734, EC 4.2.1.96). Catalysed by 4a-hydroxytetrahydrobiopterin dehydratase: DK55_99.
7,8-Dihydrobiopterin => Tetrahydrobiopterin. Tetrahydrobiopterin + NADP+ <=> 7,8-Dihydrobiopterin + NADPH + H+ (R11765, EC 1.5.1.3). Catalysed by dihydrofolate reductase: DK55_1384.
Molybdoenzyme molybdenum cofactor => Guanylyl molybdenum cofactor. Molybdoenzyme molybdenum cofactor + GTP <=> Guanylyl molybdenum cofactor + Diphosphate (R11581, EC 2.7.7.77). Catalysed by molybdenum cofactor guanylyltransferase: DK55_960.
Chorismate => 4-Amino-4-deoxychorismate. Chorismate + L-Glutamine <=> 4-Amino-4-deoxychorismate + L-Glutamate (R01716, EC 2.6.1.85). Catalysed by para-aminobenzoate synthetase component I: pabB (DK55_3184).
4-Amino-4-deoxychorismate => 4-Aminobenzoate. 4-Amino-4-deoxychorismate <=> 4-Aminobenzoate + Pyruvate (R05553, EC 4.1.3.38). Catalysed by 4-amino-4-deoxychorismate lyase: DK55_3183.
THF-polyglutamate <=> THF-polyglutamate. ATP + THF-polyglutamate(n) + L-Glutamate <=> ADP + Orthophosphate + THF-polyglutamate(n+1) (R04241, EC 6.3.2.17). Catalysed by dihydrofolate synthase / folylpolyglutamate synthase: folC.

## Modules complete in this genome
Tetrahydrofolate biosynthesis, GTP => THF (M00126)
Molybdenum cofactor biosynthesis, GTP => molybdenum cofactor (M00880)
PreQ1 biosynthesis, GTP => 7-Aminomethyl-7-deazaguanine (M00988)
